One subsystem of Model Exported from COBRA Toolbox (emilpaulitz/PCM), a genome-scale metabolic model of an organism or community that the file does not name: 5 reactions and 3 genes.

- H2O, water + Epoxypheophorbide a ⇌ Red chlorophyll catabolite in the chloroplast. R11228 (EC 1.14.15.17), spontaneous (no gene). KEGG R11228; MetaNetX MNXR151964.
- 2 Oxidized ferredoxin + Primary fluorescent chlorophyll catabolite ⇌ 2 H+, proton + 2 Reduced ferredoxin + Red chlorophyll catabolite in the chloroplast. primary fluorescent chlorophyll catabolite:ferredoxin oxidoreductase (EC 1.3.7.12), encoded by At4g37000. KEGG R09032; MetaNetX MNXR150484.
- O2, oxygen + 2 H+, proton + 2 Reduced ferredoxin + Pheophorbide a → 2 Oxidized ferredoxin + Red chlorophyll catabolite in the chloroplast. pheophorbide-a,ferredoxin:oxygen oxidoreductase (biladiene-forming) (EC 1.14.15.17), encoded by At3g44880. KEGG R08921; MetaNetX MNXR150447. Imported from aragem model, gpr from Uniprot
- 4 H+, proton + Chlorophyllide a ⇌ Magnesium_cation + Pheophorbide a in the chloroplast. chlorophyllide magnesium-lyase (pheophorbide-forming) (EC 4.99.1.10), encoded by At4g11910. KEGG R09033; MetaNetX MNXR198648.
- Primary fluorescent chlorophyll catabolite [chloroplast] → Primary fluorescent chlorophyll catabolite [cytosol]. Transport of primary fluorescent chlorophyll catabolite to rest of the cell, no gene assigned.

Subsystem: chlorophyll degradation